Alanine, aspartate and glutamate metabolism in Clostridium botulinum A str. ATCC 3502
Subsystem of KBase model GCF_000063585.1, a genome-scale metabolic model of Clostridium botulinum A str. ATCC 3502. It holds 16 reactions and 24 genes.
The model file names no subsystems; reactions are grouped by the subsystem or pathway that their identifiers have in BiGG, VMH, KEGG or MetaCyc, so a group may be only a fragment of its pathway.

1. L-Alanine:glyoxylate aminotransferase (rxn00272_c0), EC 2.6.1.44
   L-Alanine + Glyoxalate <=> Pyruvate + Glycine  (cytosol)
   Genes: CBO_RS05710 [CBO1126] and CBO_RS09910 [CBO2020]

2. L-Alanine:NAD+ oxidoreductase (deaminating) (rxn00278_c0), EC 1.4.1.1
   H2O + NAD + L-Alanine <=> NADH + NH3 + Pyruvate + H+  (cytosol)
   Genes: CBO_RS02760 [CBO0515]

3. L-Aspartic acid:oxygen oxidoreductase (deaminating) (rxn00262_c0), EC 1.4.3.16, 1.4.3.2
   H2O + O2 + L-Aspartate => NH3 + H2O2 + Oxaloacetate  (cytosol)
   Genes: CBO_RS07210 [CBO1447A]

4. L-Aspartate:2-oxoglutarate aminotransferase (rxn00260_c0), EC 2.6.1.1
   2-Oxoglutarate + L-Aspartate <=> L-Glutamate + Oxaloacetate  (cytosol)
   Genes: CBO_RS05195 [CBO1014] and CBO_RS09885 [CBO2015] and CBO_RS11720 [CBO2399] and CBO_RS09975 [CBO2034] and CBO_RS08835 [CBO1804] and pdxR [CBO0877] and CBO_RS05480 [CBO1073]

5. L-glutamine:D-fructose-6-phosphate isomerase (deaminating) (rxn00555_c0), EC 2.6.1.16
   L-Glutamine + D-fructose-6-phosphate <=> L-Glutamate + D-Glucosamine phosphate  (cytosol)
   Genes: glmS [CBO3410]

6. L-Glutamate:NAD+ oxidoreductase (deaminating) (rxn00182_c0), EC 1.4.1.2, 1.4.1.3, 1.4.1.4
   H2O + NAD + L-Glutamate <=> NADH + NH3 + 2-Oxoglutarate + H+  (cytosol)
   Genes: gluD [CBO1811]

7. L-Glutamate:NADP+ oxidoreductase (transaminating) (rxn00085_c0), EC 1.4.1.13
   NADP + 2 L-Glutamate <=> NADPH + 2-Oxoglutarate + L-Glutamine + H+  (cytosol)
   Genes: gltA [CBO1645] and ygfK [CBO2884] and gltA [CBO3304]

8. L-aspartate:L-glutamine amido-ligase (AMP-forming) (rxn00416_c0), EC 6.3.5.4
   H2O + ATP + L-Aspartate + L-Glutamine => PPi + AMP + L-Glutamate + 2 H+ + L-Asparagine  (cytosol)
   Genes: CBO_RS13330 [CBO2719]

9. L-Glutamate:ammonia ligase (ADP-forming) (rxn00187_c0), EC 6.3.1.2
   ATP + NH3 + L-Glutamate => ADP + Phosphate + L-Glutamine + H+  (cytosol)
   Genes: CBO_RS17720 [CBO3563]

10. L-Glutamine amidohydrolase (rxn00189_c0), EC 3.5.1.2, 3.5.1.38, 6.3.5.4
   H2O + L-Glutamine => NH3 + L-Glutamate  (cytosol)
   Genes: glsA [CBO2808] or CBO_RS02865 [CBO0537]

11. L-glutamate 1-carboxy-lyase (4-aminobutanoate-forming) (rxn00194_c0), EC 4.1.1.15
   L-Glutamate + H+ => CO2 + GABA  (cytosol)
   Genes: gad [CBO1917]

12. (S)-1-pyrroline-5-carboxylate:NAD+ oxidoreductase (rxn00503_c0), EC 1.5.1.12
   NADH + L-Glutamate + H+ => 2 H2O + NAD + 1-Pyrroline-5-carboxylate  (cytosol)

13. L-Asparagine amidohydrolase (rxn00342_c0), EC 3.5.1.1, 3.5.1.38
   H2O + L-Asparagine => NH3 + L-Aspartate  (cytosol)
   Genes: CBO_RS12320 [CBO2516]

14. L-Aspartate:ammonia ligase (AMP-forming) (rxn00340_c0), EC 6.3.1.1, 6.3.5.4
   ATP + NH3 + L-Aspartate => PPi + AMP + 2 H+ + L-Asparagine  (cytosol)
   Genes: asnA [CBO1504]

15. L-Citrulline:L-aspartate ligase (AMP-forming) (rxn01434_c0), EC 6.3.4.5
   ATP + L-Aspartate + Citrulline <=> PPi + AMP + 2 H+ + L-Argininosuccinate  (cytosol)
   Genes: CBO_RS13095 [CBO2670]

16. 2-(Nomega-L-arginino)succinate arginine-lyase (fumarate-forming) (rxn00802_c0), EC 4.3.2.1
   L-Argininosuccinate <=> L-Arginine + Fumarate  (cytosol)
   Genes: argH [CBO2669]